Organism: Bos taurus
Category: Metabolite Pathway / Metabolic
Propagated by homology from SMP0022239

Description:
A triglyceride (TG, triacylglycerol, TAG, or triacylglyceride) is an ester derived from glycerol and three fatty acids. Triglycerides are the main constituents of body fat in humans and other animals, as well as vegetable fat. They are also present in the blood to enable the bidirectional transference of adipose fat and blood glucose from the liver, and are a major component of human skin oils. (Wikipedia) De novo biosynthesis of triglycerides is also known as the phosphatidic acid pathway, and it is mainly associated with the liver and adipose tissue. All membrane-localized enzymes are coloured dark green in the image. First, dihydroxyacetone phosphate (or glycerone phosphate) from glycolysis is used by the cytosolic enzyme glycerol-3-phosphate dehydrogenase [NAD(+)] to synthesize sn-glycerol 3-phosphate. Second, the mitochondrial outer membrane enzyme glycerol-3-phosphate acyltransferase esterifies an acyl-group to the sn-1 position of sn-glycerol 3-phosphate to form 1-acyl-sn-glycerol 3-phosphate (lysophosphatidic acid or LPA). The next three steps are localized to the endoplasmic reticulum membrane. The enzyme 1-acyl-sn-glycerol-3-phosphate acyltransferase converts LPA into phosphatidic acid (1,2-diacyl-sn-glycerol 3-phosphate) by esterifying an acyl-group to the sn-2 position of the glycerol backbone. Next, magnesium-dependent phosphatidate phosphatase catalyzes the conversion of phosphatidic acid into diacylglycerol. Last, the enzyme diacylglycerol O-acyltransferase synthesizes triacylglycerol from diacylglycerol and a fatty acyl-CoA.

Reactions among these elements:
1. Dihydroxyacetone phosphate + NADH => Glycerol 3-phosphate + NAD; catalysed by Glycerol-3-phosphate dehydrogenase [NAD(+)], cytoplasmic (GPD1)
2. Oleoyl-CoA + Glycerol 3-phosphate => Coenzyme A + LysoPA(18:1(9Z)/0:0); catalysed by Glycerol-3-phosphate acyltransferase (GNPAT), glycerol-3-phosphate acyltransferase
3. LysoPA(18:1(9Z)/0:0) + Tetracosanoyl-CoA   => Coenzyme A + PA(18:1(9Z)/24:0); catalysed by 1-Acyl-sn-glycerol-3-phosphate acyltransferase (AGPAT1)
4. PA(18:1(9Z)/24:0) + Water => DG(18:1(9Z)/24:0/0:0) + Phosphate; catalysed by Phosphatidate phosphatase
5. DG(18:1(9Z)/24:0/0:0) + Osbondoyl-CoA => TG(18:1(9Z)/24:0/22:5(4Z,7Z,10Z,13Z,16Z)) + Coenzyme A; catalysed by Diacylglycerol O-acyltransferase

Proteins:
Glycerol-3-phosphate dehydrogenase [NAD(+)], cytoplasmic (GPD1, Q5EA88)

Metabolites:
Coenzyme A; DG(18:1(9Z)/24:0/0:0); Dihydroxyacetone phosphate; Glycerol 3-phosphate; Hydrogen Ion; LysoPA(18:1(9Z)/0:0); NAD; NADH; Oleoyl-CoA; Osbondoyl-CoA; PA(18:1(9Z)/24:0); Phosphate; Tetracosanoyl-CoA  ; TG(18:1(9Z)/24:0/22:5(4Z,7Z,10Z,13Z,16Z)); Water

References:
PMID 16305752, PMID 16276094, PMID 11860120, PMID 19393038, PMID 11827942, PMID 12077321

Pathway: De Novo Triacylglycerol Biosynthesis TG(18:1(9Z)/24:0/22:5(4Z,7Z,10Z,13Z,16Z)) (SMP0155062)